Glycolysis / Gluconeogenesis in Streptococcus pyogenes serotype M3 (strain ATCC BAA-595 / MGAS315)
Subsystem of Path2Models BMID000000141149, a genome-scale metabolic model of Streptococcus pyogenes serotype M3 (strain ATCC BAA-595 / MGAS315). It holds 44 reactions and 44 genes.
The model assigns no subsystems; reactions are grouped by the KEGG pathway of their KEGG reaction, so a group may be only a fragment of its pathway. Arrows are two-way because the pipeline did not curate directions.

1. D-fructose-1,6-bisphosphate D-glyceraldehyde-3-phosphate-lyase (glycerone-phosphate-forming), EC 4.1.2.13
   D-fructofuranose 1,6-bisphosphate(4-) <=> D-glyceraldehyde 3-phosphate + glycerone phosphate  (intracellular)
   Genes: SpyM3_1630 or MetaCyc_GJDL_1705_MONOMER

2. D-glyceraldehyde-3-phosphate:NAD+ oxidoreductase (phosphorylating), EC 1.2.1.12, 1.2.1.13, 1.2.1.59
   H(+) + NADH(2-) + 3-phosphonato-D-glyceroyl phosphate(4-) <=> D-glyceraldehyde 3-phosphate + NAD(+) + phosphate  (intracellular)
   Genes: SpyM3_0201 or MetaCyc_GJDL_251_MONOMER

3. D-glyceraldehyde-3-phosphate aldose-ketose-isomerase, EC 5.3.1.1
   glycerone phosphate <=> D-glyceraldehyde 3-phosphate  (intracellular)
   Genes: SpyM3_0433 or MetaCyc_GJDL_489_MONOMER

4. D-glyceraldehyde 3-phosphate:NADP+ oxidoreductase, EC 1.2.1.9
   H2O + NADP(+) + D-glyceraldehyde 3-phosphate <=> 2 H(+) + 3-phospho-D-glycerate + NADPH  (intracellular)
   Genes: SpyM3_1045 or MetaCyc_GJDL_251_MONOMER or MetaCyc_GJDL_1107_MONOMER

5. 2-Phospho-D-glycerate 2,3-phosphomutase, EC 5.4.2.1, 5.4.2.4
   3-phospho-D-glycerate <=> 2-phospho-D-glycerate  (intracellular)
   Genes: SpyM3_0422 or SpyM3_1090 or SpyM3_1536 or MetaCyc_GJDL_1152_MONOMER or MetaCyc_GJDL_1611_MONOMER

6. 2-phospho-D-glycerate hydro-lyase (phosphoenolpyruvate-forming), EC 4.2.1.11
   H2O + phosphoenolpyruvate <=> 2-phospho-D-glycerate  (intracellular)
   Genes: SpyM3_0479 or MetaCyc_GJDL_536_MONOMER

7. ATP:3-phospho-D-glycerate 1-phosphotransferase, EC 2.7.2.3
   3-phosphonato-D-glyceroyl phosphate(4-) + ADP <=> 3-phospho-D-glycerate + ATP  (intracellular)
   Genes: SpyM3_1624 or MetaCyc_GJDL_1699_MONOMER

8. D-glyceraldehyde-3-phosphate:ferredoxin oxidoreductase, EC 1.2.7.5, 1.2.7.6
   2 H(+) + 3-phospho-D-glycerate + 2 reduced ferredoxin <=> 2 oxidized ferredoxin + H2O + D-glyceraldehyde 3-phosphate  (intracellular)
   Genes: SpyM3_1045

9. D-glyceraldehyde-3-phosphate:NADP+ oxidoreductase (phosphorylating), EC 1.2.1.13, 1.2.1.59
   H(+) + 3-phosphonato-D-glyceroyl phosphate(4-) + NADPH <=> NADP(+) + D-glyceraldehyde 3-phosphate + phosphate  (intracellular)
   Genes: SpyM3_0201 or MetaCyc_GJDL_251_MONOMER or MetaCyc_GJDL_1107_MONOMER

10. Ethanol:NADP+ oxidoreductase, EC 1.1.1.1, 1.1.1.184, 1.1.1.191, 1.1.1.2, 1.1.1.21, 1.1.1.215, 1.1.1.263, 1.1.1.265, 1.1.1.283, 1.1.1.71, 1.1.1.72, 1.1.1.79, 1.1.1.91
   H(+) + NADPH + acetaldehyde <=> ethanol + NADP(+)  (intracellular)
   Genes: SpyM3_0036 or SpyM3_0037 or SpyM3_0772

11. ethanol:NAD+ oxidoreductase, EC 1.1.1.1, 1.1.1.6, 1.1.1.71, 1.1.1.78
   H(+) + NADH(2-) + acetaldehyde <=> ethanol + NAD(+)  (intracellular)
   Genes: SpyM3_0036 or SpyM3_0037 or SpyM3_0772

12. ethanol:cytochrome c oxidoreductase, EC 1.1.2.8
   2 H(+) + 2 ferrocytochrome c + acetaldehyde <=> 2 ferricytochrome c + ethanol  (intracellular)
   Genes: SpyM3_0036 or SpyM3_0037 or SpyM3_0772

13. ethanol:cytochrome c oxidoreductase, EC 1.1.2.7
   2 H(+) + 2 a reduced cytochrome cL + acetaldehyde <=> ethanol + 2 Cytochrome cL  (intracellular)
   Genes: SpyM3_0036 or SpyM3_0037 or SpyM3_0772

14. (S)-Lactate:NAD+ oxidoreductase, EC 1.1.1.27
   H(+) + NADH(2-) + pyruvate <=> (S)-lactate + NAD(+)  (intracellular)
   Genes: SpyM3_0809 or MetaCyc_GJDL_870_MONOMER

15. enzyme N6-(dihydrolipoyl)lysine:NAD+ oxidoreductase, EC 1.8.1.4
   H(+) + NADH(2-) + Enzyme N6-(lipoyl)lysine <=> dihydrolipoylprotein + NAD(+)  (intracellular)
   Genes: SpyM3_0664 or SpyM3_0661 or SpyM3_0662 or SpyM3_0663

16. acetyl-CoA:enzyme N6-(dihydrolipoyl)lysine S-acetyltransferase, EC 2.3.1.12
   dihydrolipoylprotein + acetyl-CoA(4-) <=> CoA + [Dihydrolipoyllysine-residue acetyltransferase] S-acetyldihydrolipoyllysine  (intracellular)
   Genes: SpyM3_0663 or SpyM3_0661 or SpyM3_0662 or SpyM3_0664

17. R03270, EC 1.2.4.1
   H(+) + [Dihydrolipoyllysine-residue acetyltransferase] S-acetyldihydrolipoyllysine + Thiamine diphosphate <=> 2-Hydroxyethyl-ThPP + Enzyme N6-(lipoyl)lysine  (intracellular)
   Genes: SpyM3_0661 or SpyM3_0662 or SpyM3_0663 or SpyM3_0664

18. pyruvate:thiamin diphosphate acetaldehydetransferase (decarboxylating), EC 1.2.4.1, 2.2.1.6, 4.1.1.1
   H(+) + H(+) + pyruvate + Thiamine diphosphate <=> CO(2) + 2-Hydroxyethyl-ThPP  (intracellular)
   Genes: SpyM3_0661 or SpyM3_0662 or SpyM3_0663 or SpyM3_0664

19. pyruvate:ferredoxin 2-oxidoreductase (CoA-acetylating), EC 1.2.7.-, 1.2.7.1
   H(+) + CO(2) + reduced ferredoxin + acetyl-CoA(4-) <=> CoA + oxidized ferredoxin + pyruvate  (intracellular)
   Genes: SpyM3_0661 or SpyM3_0662 or SpyM3_0663 or SpyM3_0664 or SpyM3_1596 or SpyM3_1749

20. ATP:pyruvate 2-O-phosphotransferase, EC 2.7.1.40
   pyruvate + ATP <=> H(+) + ADP + phosphoenolpyruvate  (intracellular)
   Genes: SpyM3_0912 or SpyM3_0584 or MetaCyc_GJDL_973_MONOMER

21. ATP:oxaloacetate carboxy-lyase (transphosphorylating;phosphoenolpyruvate-forming), EC 4.1.1.49
   CO(2) + ADP + phosphoenolpyruvate <=> ATP + oxaloacetate  (intracellular)
   Genes: SpyM3_0430

22. GTP:oxaloacetate carboxy-lyase (adding GTP;phosphoenolpyruvate-forming), EC 4.1.1.32
   H(+) + oxaloacetate + GTP <=> CO(2) + GDP(2-) + phosphoenolpyruvate  (intracellular)
   Genes: SpyM3_0430

23. ITP:oxaloacetate carboxy-lyase (adding ITP; phosphoenolpyruvate-forming), EC 4.1.1.32, 4.1.1.49
   H(+) + CO(2) + phosphoenolpyruvate + IDP <=> ITP(3-) + oxaloacetate  (intracellular)
   Genes: SpyM3_0430

24. ATP:D-fructose-6-phosphate 1-phosphotransferase, EC 2.7.1.11
   H(+) + D-fructofuranose 1,6-bisphosphate(4-) + ADP <=> ATP + beta-D-fructofuranose 6-phosphate(2-)  (intracellular)
   Genes: SpyM3_0913 or MetaCyc_GJDL_974_MONOMER

25. alpha-D-Glucose 6-phosphate ketol-isomerase, EC 5.3.1.9
   beta-D-fructofuranose 6-phosphate(2-) <=> alpha-D-glucose 6-phosphate(2-)  (intracellular)
   Genes: SpyM3_0156 or MetaCyc_GJDL_206_MONOMER

26. Protein-N(pai)-phosphohistidine:sugar N(pai)-phosphotransferase, EC 2.7.1.69
   2 H(+) + alpha-D-glucose 6-phosphate(2-) + Protein histidine <=> D-glucopyranose + Protein N(pi)-phospho-L-histidine  (intracellular)
   Genes: SpyM3_1708

27. Protein-N(pai)-phosphohistidine:sugar N(pai)-phosphotransferase, EC 2.7.1.69
   2 H(+) + arbutin 6-phosphate + Protein histidine <=> hydroquinone O-beta-D-glucopyranoside + Protein N(pi)-phospho-L-histidine  (intracellular)
   Genes: SpyM3_1708

28. Protein-N(pai)-phosphohistidine:sugar N(pai)-phosphotransferase, EC 2.7.1.69
   2 H(+) + salicin-6-phosphate + Protein histidine <=> salicin + Protein N(pi)-phospho-L-histidine  (intracellular)
   Genes: SpyM3_1708

29. alpha-D-Glucose 1-phosphate 1,6-phosphomutase, EC 5.4.2.10, 5.4.2.2, 5.4.2.5, 5.4.2.6, 5.4.2.8
   alpha-D-glucose 6-phosphate(2-) <=> alpha-D-glucose 1-phosphate(2-)  (intracellular)
   Genes: SpyM3_0864 or MetaCyc_GJDL_925_MONOMER

30. alpha-D-Glucose 6-phosphate ketol-isomerase, EC 5.1.3.15, 5.3.1.9
   alpha-D-glucose 6-phosphate(2-) <=> beta-D-glucose 6-phosphate(2-)  (intracellular)
   Genes: SpyM3_0156

31. D-glucose-6-phosphate aldose-ketose-isomerase, EC 5.3.1.9
   beta-D-fructofuranose 6-phosphate(2-) <=> beta-D-glucose 6-phosphate(2-)  (intracellular)
   Genes: SpyM3_0156 or MetaCyc_GJDL_206_MONOMER

32. ATP:beta-D-glucose 6-phosphotransferase, EC 2.7.1.1, 2.7.1.2
   H(+) + beta-D-glucose 6-phosphate(2-) + ADP <=> beta-D-glucose + ATP  (intracellular)
   Genes: SpyM3_1180 or MetaCyc_GJDL_1242_MONOMER

33. Polyphosphate:D-glucose 6-phosphotransferase, EC 2.7.1.63
   beta-D-glucose + an oligophosphate <=> an oligophosphate + beta-D-glucose 6-phosphate(2-)  (intracellular)
   Genes: SpyM3_1180

34. Polyphosphate:D-glucose 6-phosphotransferase, EC 2.7.1.63
   an oligophosphate + alpha-D-glucose <=> an oligophosphate + alpha-D-glucose 6-phosphate(2-)  (intracellular)
   Genes: SpyM3_1180

35. ATP:alpha-D-glucose 6-phosphotransferase, EC 2.7.1.1, 2.7.1.2
   H(+) + alpha-D-glucose 6-phosphate(2-) + ADP <=> ATP + alpha-D-glucose  (intracellular)
   Genes: SpyM3_1180

36. alpha-D-Glucose 6-phosphate phosphohydrolase, EC 3.1.3.9
   H2O + alpha-D-glucose 6-phosphate(2-) <=> phosphate + alpha-D-glucose  (intracellular)
   Genes: SpyM3_1180

37. ADP:D-glucose 6-phosphotransferase, EC 2.7.1.147
   H(+) + AMP + alpha-D-glucose 6-phosphate(2-) <=> ADP + alpha-D-glucose  (intracellular)
   Genes: SpyM3_1180

38. D-glucose 1-epimerase, EC 5.1.3.3
   beta-D-glucose <=> alpha-D-glucose  (intracellular)

39. Arbutin 6-phosphate glucohydrolase, EC 3.2.1.86
   H2O + arbutin 6-phosphate <=> hydroquinone + beta-D-glucose 6-phosphate(2-)  (intracellular)
   Genes: SpyM3_0405 or SpyM3_1007 or MetaCyc_GJDL_461_MONOMER

40. Salicin 6-phosphate glucohydrolase, EC 3.2.1.86
   H2O + salicin-6-phosphate <=> salicyl alcohol + beta-D-glucose 6-phosphate(2-)  (intracellular)
   Genes: SpyM3_0405 or SpyM3_1007 or MetaCyc_GJDL_461_MONOMER

41. ADP:D-glucose 6-phosphotransferase, EC 2.7.1.147
   H(+) + AMP + beta-D-glucose 6-phosphate(2-) <=> beta-D-glucose + ADP  (intracellular)
   Genes: SpyM3_1180

42. D-Fructose-1,6-bisphosphate 1-phosphohydrolase, EC 3.1.3.11
   H2O + D-fructofuranose 1,6-bisphosphate(4-) <=> beta-D-fructofuranose 6-phosphate(2-) + phosphate  (intracellular)
   Genes: SpyM3_0913

43. ADP:D-fructose-6-phosphate 1-phosphotransferase, EC 2.7.1.146
   H(+) + AMP + D-fructofuranose 1,6-bisphosphate(4-) <=> ADP + beta-D-fructofuranose 6-phosphate(2-)  (intracellular)
   Genes: SpyM3_0913

44. 3-phospho-D-glycerate 1,2-phosphomutase, EC 5.4.2.1, 5.4.2.4
   H(+) + 2,3-bisphosphonato-D-glycerate(5-) <=> 3-phosphonato-D-glyceroyl phosphate(4-)  (intracellular)
   Genes: MetaCyc_GJDL_1152_MONOMER

Genes: SpyM3_1630, MetaCyc_GJDL_1705_MONOMER, SpyM3_0036, SpyM3_0037, SpyM3_0772, SpyM3_0661, SpyM3_0662, SpyM3_0663, SpyM3_0664, SpyM3_0809, MetaCyc_GJDL_870_MONOMER, SpyM3_0912, SpyM3_0584, MetaCyc_GJDL_973_MONOMER, SpyM3_0479, MetaCyc_GJDL_536_MONOMER, SpyM3_0422, SpyM3_1090, SpyM3_1536, MetaCyc_GJDL_1152_MONOMER, MetaCyc_GJDL_1611_MONOMER, SpyM3_0201, MetaCyc_GJDL_251_MONOMER, SpyM3_0433, MetaCyc_GJDL_489_MONOMER, SpyM3_0913, MetaCyc_GJDL_974_MONOMER, SpyM3_1708, SpyM3_0156, MetaCyc_GJDL_206_MONOMER, SpyM3_0864, MetaCyc_GJDL_925_MONOMER, SpyM3_1180, MetaCyc_GJDL_1242_MONOMER, SpyM3_1624, MetaCyc_GJDL_1699_MONOMER, SpyM3_0405, SpyM3_1007, MetaCyc_GJDL_461_MONOMER, SpyM3_1045, MetaCyc_GJDL_1107_MONOMER, SpyM3_1596, SpyM3_1749, SpyM3_0430